SRR9220459.asm1 (Gibbons-Lab/2021_microbiome_course_data): Cofactor and Prosthetic Group Biosynthesis
Organism: an organism or community that the file does not name
122 reactions and 101 genes.
The model file names no subsystems; reactions are grouped by the subsystem or pathway that their identifiers have in BiGG, VMH, KEGG or MetaCyc, so a group may be only a fragment of its pathway.

1. 4-amino-4-deoxychorismate synthase (ADCS), EC 2.6.1.85
   Chorismate + L-Glutamine -> 4-amino-4-deoxychorismate + L-Glutamate  (cytosol)
   Genes: k141_336_21 or k141_336_22 or (k141_336_21 and k141_336_22)

2. 4-aminobenzoate synthase (ADCL), EC 4.1.3.38
   4-amino-4-deoxychorismate -> 4-Aminobenzoate + H+ + Pyruvate  (cytosol)
   Genes: k141_336_21

3. Dihydropteroate synthase (DHPS2), EC 2.5.1.15
   4-Aminobenzoate + 6-hydroxymethyl-dihydropterin pyrophosphate -> Dihydropteroate + Diphosphate  (cytosol)
   Genes: k141_344_11

4. Dihydrofolate synthase (DHFS), EC 6.3.2.12, 6.3.2.17
   ATP + Dihydropteroate + L-Glutamate -> ADP + 7,8-Dihydrofolate + H+ + Phosphate  (cytosol)
   Genes: k141_103_13 or k141_263_18

5. Dihydrofolate reductase (DHFR), EC 1.5.1.3
   7,8-Dihydrofolate + H+ + Nicotinamide adenine dinucleotide phosphate - reduced <-> Nicotinamide adenine dinucleotide phosphate + 5,6,7,8-Tetrahydrofolate  (cytosol)
   Genes: k141_172_14 or k141_344_11 or k141_61_31

6. 1-deoxy-D-xylulose 5-phosphate synthase (DXPS), EC 2.2.1.7
   Glyceraldehyde 3-phosphate + H+ + Pyruvate -> CO2 + 1-deoxy-D-xylulose 5-phosphate  (cytosol)
   Genes: k141_61_112

7. 1-deoxy-D-xylulose reductoisomerase (DXPRIi), EC 1.1.1.267
   1-deoxy-D-xylulose 5-phosphate + H+ + Nicotinamide adenine dinucleotide phosphate - reduced -> 2-C-methyl-D-erythritol 4-phosphate + Nicotinamide adenine dinucleotide phosphate  (cytosol)
   Genes: k141_263_2

8. 2-C-methyl-D-erythritol 4-phosphate cytidylyltransferase (MEPCT), EC 2.7.7.60
   2-C-methyl-D-erythritol 4-phosphate + CTP + H+ -> 4-(cytidine 5'-diphospho)-2-C-methyl-D-erythritol + Diphosphate  (cytosol)
   Genes: k141_354_17 or k141_64_1

9. 4-(cytidine 5'-diphospho)-2-C-methyl-D-erythritol kinase (CDPMEK), EC 2.7.1.148
   4-(cytidine 5'-diphospho)-2-C-methyl-D-erythritol + ATP -> 2-phospho-4-(cytidine 5'-diphospho)-2-C-methyl-D-erythritol + ADP + H+  (cytosol)
   Genes: k141_346_6

10. 2-C-methyl-D-erythritol 2,4-cyclodiphosphate synthase (MECDPS), EC 4.6.1.12
   2-phospho-4-(cytidine 5'-diphospho)-2-C-methyl-D-erythritol -> 2-C-methyl-D-erythritol 2,4-cyclodiphosphate + CMP  (cytosol)
   Genes: k141_354_17

11. 2C-methyl-D-erythritol 2,4 cyclodiphosphate dehydratase (MECDPDH2)
   2-C-methyl-D-erythritol 2,4-cyclodiphosphate + Nicotinamide adenine dinucleotide - reduced -> 1-hydroxy-2-methyl-2-(E)-butenyl 4-diphosphate + H2O + Nicotinamide adenine dinucleotide  (cytosol)
   Genes: k141_172_19

12. 1-hydroxy-2-methyl-2-(E)-butenyl 4-diphosphate reductase (dmpp) (DMPPS), EC 1.17.1.2
   1-hydroxy-2-methyl-2-(E)-butenyl 4-diphosphate + H+ + Nicotinamide adenine dinucleotide - reduced -> Dimethylallyl diphosphate + H2O + Nicotinamide adenine dinucleotide  (cytosol)
   Genes: k141_212_7 or k141_212_8

13. Dimethylallyltranstransferase (DMATT), EC 2.5.1.1
   Dimethylallyl diphosphate + Isopentenyl diphosphate -> Geranyl diphosphate + Diphosphate  (cytosol)
   Genes: k141_61_111

14. Geranyltranstransferase (GRTT), EC 2.5.1.10
   Geranyl diphosphate + Isopentenyl diphosphate -> Farnesyl diphosphate + Diphosphate  (cytosol)
   Genes: k141_61_111 or k141_63_2

15. Undecaprenyl diphosphate synthase (UDCPDPS), EC 2.5.1.31
   Farnesyl diphosphate + 8 Isopentenyl diphosphate + H+ -> 8 Diphosphate + Undecaprenyl diphosphate  (cytosol)
   Genes: k141_63_2 or (k141_61_111 and k141_63_2)

16. Isopentenyl-diphosphate D-isomerase (IPDDI), EC 5.3.3.2
   Isopentenyl diphosphate <-> Dimethylallyl diphosphate  (cytosol)
   Genes: k141_39_1

17. 1-hydroxy-2-methyl-2-(E)-butenyl 4-diphosphate reductase (ipdp) (IPDPS), EC 1.17.1.2
   1-hydroxy-2-methyl-2-(E)-butenyl 4-diphosphate + H+ + Nicotinamide adenine dinucleotide - reduced -> H2O + Isopentenyl diphosphate + Nicotinamide adenine dinucleotide  (cytosol)
   Genes: k141_212_7 or k141_212_8

18. Thiazole phosphate synthesis (THZPSN)
   ATP + L-Cysteine + 1-deoxy-D-xylulose 5-phosphate + L-Tyrosine -> 4-Hydroxy-benzyl alcohol + 4-Methyl-5-(2-phosphoethyl)-thiazole + L-Alanine + AMP + CO2 + H2O + H+ + Diphosphate  (cytosol)
   Genes: k141_155_21 or k141_350_11 or k141_377_13 or k141_61_129 or (k141_175_38 and k141_61_129) or (k141_377_13 and k141_61_129) or (k141_175_38 and k141_349_2 and k141_377_13) or (k141_175_38 and k141_377_13 and k141_61_129)

19. Thiamine-phosphate diphosphorylase (TMPPP), EC 2.5.1.3
   2-Methyl-4-amino-5-hydroxymethylpyrimidine diphosphate + 4-Methyl-5-(2-phosphoethyl)-thiazole + H+ -> Diphosphate + Thiamin monophosphate  (cytosol)
   Genes: k141_34_14 or k141_34_15

20. Thiamine-phosphate kinase (TMPK), EC 2.7.4.16
   ATP + Thiamin monophosphate -> ADP + Thiamine diphosphate  (cytosol)
   Genes: k141_468_8

21. Thiamin pyrophosphatase (TDP), EC 3.6.1.-, 3.6.1.15
   H2O + Thiamine diphosphate -> H+ + Phosphate + Thiamin monophosphate  (cytosol)
   Genes: k141_430_7

22. Alanine transaminase (ALATA_L2)
   L-Alanine + Pyridoxal 5'-phosphate -> Pyridoxamine 5'-phosphate + Pyruvate  (cytosol)
   Genes: k141_241_27

23. Pyridoxamine 5'-phosphate oxidase (PYAM5PO), EC 1.4.3.5
   H2O + O2 + Pyridoxamine 5'-phosphate -> Hydrogen peroxide + Ammonium + Pyridoxal 5'-phosphate  (cytosol)
   Genes: k141_422_97

24. D-alanine transaminase (ALATA_D2)
   D-Alanine + Pyridoxal 5'-phosphate -> Pyridoxamine 5'-phosphate + Pyruvate  (cytosol)
   Genes: k141_241_27

25. Pyridoxal 5-phosphate phosphatase (PYDXPP), EC 3.1.3.74
   H2O + Pyridoxal 5'-phosphate -> Phosphate + Pyridoxal  (cytosol)
   Genes: k141_158_24

26. Biotin synthase (ala-L producing) (BTS2)
   L-Cysteine + Dethiobiotin <-> L-Alanine + Biotin + 2 H+  (cytosol)
   Genes: k141_143_3

27. Biotin synthase (BTS3r), EC 2.8.1.6
   Dethiobiotin + 2 Sulfur <-> Biotin + Hydrogen sulfide  (cytosol)
   Genes: k141_143_3 or k141_350_12

28. Glutamyl-tRNA synthetase (GLUTRS), EC 6.1.1.17, 6.1.1.24
   ATP + L-Glutamate + TRNA (Glu) -> AMP + L-Glutamyl-tRNA(Glu) + Diphosphate  (cytosol)
   Genes: k141_158_28 or k141_61_37

29. Glutamyl-tRNA reductase (GLUTRR), EC 1.2.1.70
   L-Glutamyl-tRNA(Glu) + H+ + Nicotinamide adenine dinucleotide phosphate - reduced -> L-Glutamate 1-semialdehyde + Nicotinamide adenine dinucleotide phosphate + TRNA (Glu)  (cytosol)
   Genes: k141_344_66

30. Glutamate-1-semialdehyde aminotransferase (G1SAT), EC 5.4.3.8
   L-Glutamate 1-semialdehyde <-> 5-Amino-4-oxopentanoate  (cytosol)
   Genes: k141_344_71

31. Porphobilinogen synthase (PPBNGS), EC 4.2.1.24
   2 5-Amino-4-oxopentanoate -> 2 H2O + H+ + Porphobilinogen  (cytosol)
   Genes: k141_344_70

32. Hydroxymethylbilane synthase (HMBS), EC 2.5.1.61, 4.3.1.8
   H2O + 4 Porphobilinogen -> Hydroxymethylbilane + 4 Ammonium  (cytosol)
   Genes: k141_344_68

33. Uroporphyrinogen-III synthase (UPP3S), EC 4.2.1.75
   Hydroxymethylbilane -> H2O + Uroporphyrinogen III  (cytosol)
   Genes: k141_344_69

34. Uroporphyrinogen methyltransferase (UPP3MT), EC 2.1.1.107
   2 S-Adenosyl-L-methionine + Uroporphyrinogen III -> 2 S-Adenosyl-L-homocysteine + Dihydrosirohydrochlorin + H+  (cytosol)
   Genes: k141_344_69

35. Sirohydrochlorin dehydrogenase (NAD) (SHCHD2), EC 1.3.1.76
   Dihydrosirohydrochlorin + Nicotinamide adenine dinucleotide -> H+ + Nicotinamide adenine dinucleotide - reduced + Sirohydrochlorin  (cytosol)
   Genes: k141_344_69

36. Sirohydrochlorin ferrochelatase (SHCHF), EC 4.99.1.4
   Fe2+ + Sirohydrochlorin -> 3 H+ + Siroheme  (cytosol)
   Genes: k141_344_69

37. Uroporphyrinogen decarboxylase (uroporphyrinogen III) (UPPDC1), EC 4.1.1.37
   4 H+ + Uroporphyrinogen III -> 4 CO2 + Coproporphyrinogen III  (cytosol)

38. Coproporphyrinogen oxidase (O2 required) (CPPPGO), EC 1.3.3.3
   Coproporphyrinogen III + 2 H+ + O2 -> 2 CO2 + 2 H2O + Protoporphyrinogen IX  (cytosol)
   Genes: k141_111_3 or k141_306_28

39. Protoporphyrinogen oxidase (aerobic) (PPPGO), EC 1.3.3.4
   1.5 O2 + Protoporphyrinogen IX -> 3 H2O + Protoporphyrin  (cytosol)
   Genes: k141_157_13

40. Ferrochelatase (FCLT), EC 4.99.1.1
   Fe2+ + Protoporphyrin -> 2 H+ + Protoheme  (cytosol)

41. Oxygen Independent coproporphyrinogen-III oxidase (CPPPGO2), EC 1.3.98.3, 1.3.99.22
   2 S-Adenosyl-L-methionine + Coproporphyrinogen III -> 2 CO2 + 2 5'-Deoxyadenosine + 2 L-Methionine + Protoporphyrinogen IX  (cytosol)
   Genes: k141_111_3 or k141_306_28

42. 5'-deoxyadenosine nuclosidase (5DOAN)
   5'-Deoxyadenosine + H2O -> 5'-deoxyribose + Adenine  (cytosol)
   Genes: k141_208_32

43. O-Phospho-4-hydroxy-L-threonine:2-oxoglutarate aminotransferase (OHPBAT), EC 2.6.1.52
   L-Glutamate + 2-Oxo-3-hydroxy-4-phosphobutanoate <-> 2-Oxoglutarate + O-Phospho-4-hydroxy-L-threonine  (cytosol)
   Genes: k141_152_13

44. 4-Hydroxy-L-threonine synthase (4HTHRS), EC 4.2.3.1
   H2O + O-Phospho-4-hydroxy-L-threonine -> 4-Hydroxy-L-threonine + Phosphate  (cytosol)
   Genes: k141_134_12

45. 4-Hydroxy-L-threonine kinase (4HTHRK), EC 2.7.1
   4-Hydroxy-L-threonine + ATP -> ADP + H+ + O-Phospho-4-hydroxy-L-threonine  (cytosol)

46. Adenosyl cobinamide kinase (ADOCBIK), EC 2.7.1.156
   Adenosyl cobinamide + ATP -> Adenosyl cobinamide phosphate + ADP + H+  (cytosol)
   Genes: k141_381_12 or k141_381_14

47. S-adenosylmethione:2-demthylmenaquinole methyltransferase (menaquinone 8) (AMMQLT8), EC 2.1.1.163
   2-Demethylmenaquinol 8 + S-Adenosyl-L-methionine -> S-Adenosyl-L-homocysteine + H+ + Menaquinol 8  (cytosol)

48. 4-amino-2-methyl-5-phosphomethylpyrimidine synthetase (AMPMS2)
   5-amino-1-(5-phospho-D-ribosyl)imidazole + H2O + Nicotinamide adenine dinucleotide -> 4-Amino-2-methyl-5-phosphomethylpyrimidine + 2 Formate + 3 H+ + Nicotinamide adenine dinucleotide - reduced  (cytosol)
   Genes: k141_349_4

49. Phosphomethylpyrimidine kinase (PMPK), EC 2.7.4.7
   4-Amino-2-methyl-5-phosphomethylpyrimidine + ATP -> 2-Methyl-4-amino-5-hydroxymethylpyrimidine diphosphate + ADP  (cytosol)
   Genes: k141_344_48 or k141_34_14

50. Aspartate 1-decarboxylase (ASP1DC), EC 4.1.1.11, 4.1.1.15
   L-Aspartate + H+ -> Beta-Alanine + CO2  (cytosol)
   Genes: k141_51_55

51. Pantothenate synthase (PANTS), EC 6.3.2.1
   Beta-Alanine + ATP + (R)-Pantoate -> AMP + H+ + (R)-Pantothenate + Diphosphate  (cytosol)
   Genes: k141_51_54

52. Pantothenate kinase (PNTK), EC 2.7.1.33
   ATP + (R)-Pantothenate -> D-4'-Phosphopantothenate + ADP + H+  (cytosol)
   Genes: k141_344_34

53. Phosphopantothenate-cysteine ligase (PPNCL2), EC 6.3.2.5
   D-4'-Phosphopantothenate + CTP + L-Cysteine -> N-((R)-4-Phosphopantothenoyl)-L-cysteine + CMP + H+ + Diphosphate  (cytosol)
   Genes: k141_344_33

54. Phosphopantothenoylcysteine decarboxylase (PPCDC), EC 4.1.1.36
   N-((R)-4-Phosphopantothenoyl)-L-cysteine + H+ -> CO2 + Pantetheine 4'-phosphate  (cytosol)
   Genes: k141_344_33

55. Pantetheine-phosphate adenylyltransferase (PTPATi), EC 2.7.7.3
   ATP + H+ + Pantetheine 4'-phosphate -> Dephospho-CoA + Diphosphate  (cytosol)
   Genes: k141_411_10

56. Dephospho-CoA kinase (DPCOAK), EC 2.7.1.24
   ATP + Dephospho-CoA -> ADP + Coenzyme A + H+  (cytosol)
   Genes: k141_344_83

57. L-aspartate oxidase (ASPO3)
   L-Aspartate + Ubiquinone-8 -> H+ + Iminoaspartate + Ubiquinol-8  (cytosol)
   Genes: k141_476_7

58. Quinolinate synthase (QULNS), EC 2.5.1.72
   Dihydroxyacetone phosphate + Iminoaspartate -> 2 H2O + Phosphate + Quinolinate  (cytosol)
   Genes: k141_476_10

59. Nicotinate-nucleotide diphosphorylase (carboxylating) (NNDPR), EC 2.4.2.19
   2 H+ + 5-Phospho-alpha-D-ribose 1-diphosphate + Quinolinate -> CO2 + Nicotinate D-ribonucleotide + Diphosphate  (cytosol)
   Genes: k141_476_8

60. L-aspartate oxidase (ASPO4)
   L-Aspartate + Menaquinone 8 -> H+ + Iminoaspartate + Menaquinol 8  (cytosol)
   Genes: k141_476_7

61. L-aspartate oxidase (ASPO5), EC 1.5.99
   L-Aspartate + Fumarate -> H+ + Iminoaspartate + Succinate  (cytosol)
   Genes: k141_476_7

62. L-aspartate oxidase (ASPO6), EC 1.4.3.16
   L-Aspartate + O2 -> Hydrogen peroxide + H+ + Iminoaspartate  (cytosol)
   Genes: k141_476_7

63. Biotin synthase (BTS4), EC 2.8.1.6
   S-Adenosyl-L-methionine + Dethiobiotin + Sulfur -> Biotin + 5'-Deoxyadenosine + H+ + L-Methionine  (cytosol)
   Genes: k141_143_3

64. 3,4-Dihydroxy-2-butanone-4-phosphate synthase (DB4PS), EC 4.1.99.12
   D-Ribulose 5-phosphate -> 3,4-dihydroxy-2-butanone 4-phosphate + Formate  (cytosol)
   Genes: k141_61_168

65. Riboflavin synthase (RBFSa), EC 2.5.1.78, 2.5.1.9
   4-(1-D-Ribitylamino)-5-aminouracil + 3,4-dihydroxy-2-butanone 4-phosphate -> 6,7-Dimethyl-8-(1-D-ribityl)lumazine + 2 H2O + Phosphate  (cytosol)
   Genes: k141_61_167 or k141_61_169 or (k141_61_167 and k141_61_169)

66. Riboflavin synthase (RBFSb), EC 2.5.1.9
   2 6,7-Dimethyl-8-(1-D-ribityl)lumazine -> 4-(1-D-Ribitylamino)-5-aminouracil + Riboflavin C17H20N4O6  (cytosol)
   Genes: k141_61_167 or k141_61_169 or (k141_61_167 and k141_61_169)

67. Riboflavin kinase (RBFK), EC 2.7.1.26
   ATP + Riboflavin C17H20N4O6 -> ADP + FMN C17H19N4O9P + H+  (cytosol)
   Genes: k141_284_40

68. FMN adenylyltransferase (FMNAT), EC 2.7.7.2
   ATP + FMN C17H19N4O9P + H+ -> Flavin adenine dinucleotide oxidized + Diphosphate  (cytosol)
   Genes: k141_284_40

69. FMN reductase (FMNRx), EC 1.5.1.-, 1.5.1.36, 1.5.1.39, 1.5.1.41, 1.5.1.42
   FMN C17H19N4O9P + H+ + Nicotinamide adenine dinucleotide - reduced -> Reduced FMN + Nicotinamide adenine dinucleotide  (cytosol)
   Genes: k141_212_16

70. FMN reductase (FMNRx2), EC 1.5.1.-, 1.5.1.38, 1.5.1.39
   FMN C17H19N4O9P + H+ + Nicotinamide adenine dinucleotide phosphate - reduced -> Reduced FMN + Nicotinamide adenine dinucleotide phosphate  (cytosol)
   Genes: k141_336_1 or k141_51_52

71. DTBTST
   2 S-Adenosyl-L-methionine + Dethiobiotin + Sulfur -> Biotin + 2 5'-Deoxyadenosine + 2 L-Methionine  (cytosol)
   Genes: k141_143_3

72. 1-Deoxy-D-xylulose kinase (DXYLK), EC 2.7.1
   ATP + 1-deoxy-D-xylulose -> ADP + 1-deoxy-D-xylulose 5-phosphate + H+  (cytosol)
   Genes: k141_113_16

73. Erythrose 4-phosphate dehydrogenase (E4PD), EC 1.2.1.72
   D-Erythrose 4-phosphate + H2O + Nicotinamide adenine dinucleotide <-> 4-Phospho-D-erythronate + 2 H+ + Nicotinamide adenine dinucleotide - reduced  (cytosol)
   Genes: k141_61_134

74. Erythronate 4-phosphate (4per) dehydrogenase (PERD), EC 1.1.1.290
   4-Phospho-D-erythronate + Nicotinamide adenine dinucleotide <-> H+ + Nicotinamide adenine dinucleotide - reduced + 2-Oxo-3-hydroxy-4-phosphobutanoate  (cytosol)
   Genes: k141_152_14

75. R01195 (FPRA)
   Reduced ferredoxin + H+ + Nicotinamide adenine dinucleotide phosphate -> Oxidized ferredoxin + Nicotinamide adenine dinucleotide phosphate - reduced  (cytosol)
   Genes: k141_262_20

76. GDP diphosphokinase (GDPDPK), EC 2.7.6.5
   ATP + GDP -> AMP + H+ + Guanosine 3',5'-bis(diphosphate)  (cytosol)
   Genes: k141_306_30 or k141_411_6

77. Guanosine-3',5'-bis(diphosphate) 3'-diphosphatase (PPGPPDP), EC 3.1.7.2
   H2O + Guanosine 3',5'-bis(diphosphate) -> GDP + Diphosphate  (cytosol)
   Genes: k141_306_30 or k141_411_6

78. Glutathione oxidoreductase (GTHOr), EC 1.8.1.7
   Oxidized glutathione + H+ + Nicotinamide adenine dinucleotide phosphate - reduced <-> 2 Reduced glutathione + Nicotinamide adenine dinucleotide phosphate  (cytosol)

79. Glutathione hydralase (periplasmic) (GTHRDHpp), EC 3.4.19.13
   Reduced glutathione + H2O -> Cys Gly + L-Glutamate  (periplasm)

80. GTP cyclohydrolase I (GTPCI), EC 3.5.4.16
   GTP + H2O -> 2-Amino-4-hydroxy-6-(erythro-1,2,3-trihydroxypropyl)dihydropteridine triphosphate + Formate + H+  (cytosol)
   Genes: k141_344_9

81. Dihydroneopterin triphosphate pyrophosphatase (DNTPPA), EC 3.6.1.67
   2-Amino-4-hydroxy-6-(erythro-1,2,3-trihydroxypropyl)dihydropteridine triphosphate + H2O -> Dihydroneopterin monophosphate + H+ + Diphosphate  (cytosol)
   Genes: k141_17_7 or k141_223_15 or k141_289_8 or k141_303_42

82. Dihydroneopterin monophosphate dephosphorylase (DNMPPA), EC 3.6.1.-
   Dihydroneopterin monophosphate + H2O -> Dihydroneopterin + Phosphate  (cytosol)
   Genes: k141_17_7 or k141_223_15 or k141_289_8 or k141_303_42

83. Dihydroneopterin aldolase reversible (DHNPA2r), EC 4.1.2.25
   Dihydroneopterin <-> 6-hydroxymethyl dihydropterin + Glycolaldehyde  (cytosol)
   Genes: k141_421_4

84. 6-hydroxymethyl-dihydropterin pyrophosphokinase (HPPK2), EC 2.7.6.3
   6-hydroxymethyl dihydropterin + ATP -> 6-hydroxymethyl-dihydropterin pyrophosphate + AMP + H+  (cytosol)
   Genes: k141_344_12

85. GTP cyclohydrolase II (25drapp) (GTPCII2), EC 3.5.4.25
   GTP + 3 H2O -> 2,5-Diamino-6-(ribosylamino)-4-(3H)-pyrimidinone 5'-phosphate + Formate + 2 H+ + Diphosphate  (cytosol)
   Genes: k141_61_168

86. Diaminohydroxyphosphoribosylaminopryrimidine deaminase (25drapp) (DHPPDA2), EC 3.5.4.26
   2,5-Diamino-6-(ribosylamino)-4-(3H)-pyrimidinone 5'-phosphate + H2O + H+ -> 5-Amino-6-(5'-phosphoribosylamino)uracil + Ammonium  (cytosol)
   Genes: k141_61_166

87. 5-amino-6-(5-phosphoribosylamino)uracil reductase (APRAUR), EC 1.1.1.193
   5-Amino-6-(5'-phosphoribosylamino)uracil + H+ + Nicotinamide adenine dinucleotide phosphate - reduced -> 5-Amino-6-(5'-phosphoribitylamino)uracil + Nicotinamide adenine dinucleotide phosphate  (cytosol)
   Genes: k141_61_166

88. Pyrimidine phosphatase (PMDPHT), EC 3.1.3.-, 3.1.3.104
   5-Amino-6-(5'-phosphoribitylamino)uracil + H2O -> 4-(1-D-Ribitylamino)-5-aminouracil + Phosphate  (cytosol)
   Genes: k141_336_15 or (k141_61_167 and k141_61_169)

89. GTP diphosphokinase (GTPDPK), EC 2.7.6.5
   ATP + GTP -> AMP + Guanosine 3'-diphosphate 5'-triphosphate + H+  (cytosol)
   Genes: k141_306_30 or k141_411_6

90. Guanosine 3'-diphosphate 5'-triphosphate 3'-diphosphatase (GDPTPDP), EC 3.1.7.2
   Guanosine 3'-diphosphate 5'-triphosphate + H2O -> GTP + Diphosphate  (cytosol)
   Genes: k141_306_30

91. Hydroxybenzoate octaprenyltransferase (HBZOPT), EC 2.5.1.39
   4-Hydroxybenzoate + All-trans-Octaprenyl diphosphate -> 3-Octaprenyl-4-hydroxybenzoate + Diphosphate  (cytosol)

92. Octaprenyl-hydroxybenzoate decarboxylase (OPHBDC), EC 4.1.1.98
   3-Octaprenyl-4-hydroxybenzoate + H+ -> 2-Octaprenylphenol + CO2  (cytosol)
   Genes: k141_263_7

93. 2-Octaprenylphenol hydroxylase (OPHHX)
   2-Octaprenylphenol + 0.5 O2 -> 2-Octaprenyl-6-hydroxyphenol  (cytosol)

94. Hydroxyethylthiazole kinase (HETZK), EC 2.7.1.50
   4-Methyl-5-(2-hydroxyethyl)-thiazole + ATP -> 4-Methyl-5-(2-phosphoethyl)-thiazole + ADP + H+  (cytosol)
   Genes: k141_128_18 or k141_197_12 or k141_34_15 or k141_350_11

95. Hydroxymethylpyrimidine kinase (ATP) (HMPK1), EC 2.7.1.49
   4-Amino-5-hydroxymethyl-2-methylpyrimidine + ATP -> 4-Amino-2-methyl-5-phosphomethylpyrimidine + ADP + H+  (cytosol)
   Genes: k141_34_14

96. Isochorismate synthase (ICHORS), EC 5.4.4.2
   Chorismate <-> Isochorismate  (cytosol)

97. Isochorismatase (ICHORT), EC 3.3.2.1
   H2O + Isochorismate -> 2,3-Dihydro-2,3-dihydroxybenzoate + Pyruvate  (cytosol)

98. 2,3-dihydro-2,3-dihydroxybenzoate dehydrogenase (DHBD), EC 1.3.1.28
   2,3-Dihydro-2,3-dihydroxybenzoate + Nicotinamide adenine dinucleotide <-> 2,3-Dihydroxybenzoate + H+ + Nicotinamide adenine dinucleotide - reduced  (cytosol)
   Genes: k141_61_31

99. 2,3-dihydroxybenzoate adenylate synthase (DHBS), EC 2.7.7.58
   2,3-Dihydroxybenzoate + ATP + H+ -> (2,3-Dihydroxybenzoyl)adenylate + Diphosphate  (cytosol)

100. Enterochelin synthase (ENTCS)
   3 (2,3-Dihydroxybenzoyl)adenylate + 3 L-seryl-AMP -> 6 AMP + Enterochelin + 10 H+  (cytosol)

101. L threonine kinase (LTHRK), EC 2.7.1.177
   ATP + L-Threonine -> ADP + H+ + L-Threonine O-3-phosphate  (cytosol)
   Genes: k141_185_26

102. L threonine phosphate decarboxylase (THRPDC), EC 4.1.1.81
   H+ + L-Threonine O-3-phosphate -> D-1-Aminopropan-2-ol O-phosphate + CO2  (cytosol)
   Genes: k141_344_44 or k141_344_87

103. NAD diphosphatase (NADDP), EC 3.6.1.22, 3.6.1.9
   H2O + Nicotinamide adenine dinucleotide -> AMP + 2 H+ + NMN  (cytosol)
   Genes: k141_100_12 or k141_311_8

104. Nicotinamide-nucleotide adenylyltransferase (NMNAT), EC 2.7.7.1, 2.7.7.18
   ATP + H+ + NMN -> Nicotinamide adenine dinucleotide + Diphosphate  (cytosol)
   Genes: k141_144_18

105. Nicotinamide-nucleotide amidase (NMNDA), EC 3.5.1.42
   H2O + NMN -> Ammonium + Nicotinate D-ribonucleotide  (cytosol)
   Genes: k141_212_42

106. NAD kinase (NADK), EC 2.7.1.23
   ATP + Nicotinamide adenine dinucleotide -> ADP + H+ + Nicotinamide adenine dinucleotide phosphate  (cytosol)
   Genes: k141_61_114

107. NAD nucleosidase (NADN), EC 3.2.2.5, 3.2.2.6, 3.5.1.-
   H2O + Nicotinamide adenine dinucleotide -> ADPribose + H+ + Nicotinamide  (cytosol)

108. Nicotinamidase (NNAM), EC 3.5.1.19
   H2O + Nicotinamide -> Nicotinate + Ammonium  (cytosol)
   Genes: k141_78_34

109. Nicotinic acid mononucleotide pyrophosphorylase (NAMNPP), EC 6.3.4.21
   ATP + H2O + Nicotinate + 5-Phospho-alpha-D-ribose 1-diphosphate -> ADP + Nicotinate D-ribonucleotide + Phosphate + Diphosphate  (cytosol)
   Genes: k141_141_6

110. NAD synthase (nh3) (NADS1), EC 6.3.1.5, 6.3.5.1
   ATP + Deamino-NAD+ + Ammonium -> AMP + H+ + Nicotinamide adenine dinucleotide + Diphosphate  (cytosol)
   Genes: k141_438_18 or k141_78_19

111. Pyridoxamine kinase (PYDAMK), EC 2.7.1.35
   ATP + Pyridoxamine -> ADP + H+ + Pyridoxamine 5'-phosphate  (cytosol)
   Genes: k141_344_48

112. (L-seryl)adenylate synthase (SERASr)
   ATP + H+ + L-Serine <-> Diphosphate + L-seryl-AMP  (cytosol)
   Genes: k141_51_37

113. O-succinylbenzoate-CoA synthase (SUCBZS), EC 4.2.1.113
   2-Succinyl-6-hydroxy-2,4-cyclohexadiene-1-carboxylate -> H2O + O-Succinylbenzoate  (cytosol)

114. O-succinylbenzoate-CoA ligase (SUCBZL), EC 6.2.1.26
   ATP + Coenzyme A + O-Succinylbenzoate -> AMP + Diphosphate + O-Succinylbenzoyl-CoA  (cytosol)
   Genes: k141_127_38

115. 1,4-dihydroxy-2-napthoyl-CoA synthase (DHNCOAS)
   H+ + O-Succinylbenzoyl-CoA -> 1,4-dihydroxy-2-napthoyl-CoA + H2O  (cytosol)

116. 1,4-dihydroxy-2-napthoyl-CoA thioesterase (DHNCOAT)
   1,4-dihydroxy-2-napthoyl-CoA + H2O -> Coenzyme A + 1,4-Dihydroxy-2-naphthoate + H+  (cytosol)
   Genes: k141_182_7

117. Tyrosine lyase (TYRL), EC 4.1.99.19
   S-Adenosyl-L-methionine + Nicotinamide adenine dinucleotide phosphate - reduced + L-Tyrosine -> P-Cresol + 5'-Deoxyadenosine + Dehydroglycine + H+ + L-Methionine + Nicotinamide adenine dinucleotide phosphate  (cytosol)
   Genes: k141_175_38

118. 3-methyl-2-oxobutanoate hydroxymethyltransferase (MOHMT), EC 2.1.2.11
   3-Methyl-2-oxobutanoate + H2O + 5,10-Methylenetetrahydrofolate -> 2-Dehydropantoate + 5,6,7,8-Tetrahydrofolate  (cytosol)

119. 2-dehydropantoate 2-reductase (DPR), EC 1.1.1.169
   2-Dehydropantoate + H+ + Nicotinamide adenine dinucleotide phosphate - reduced -> Nicotinamide adenine dinucleotide phosphate + (R)-Pantoate  (cytosol)
   Genes: k141_344_19 or k141_61_171

120. Pyridoxine 5'-phosphate oxidase (PDX5POi), EC 1.4.3.5
   O2 + Pyridoxine 5'-phosphate -> Hydrogen peroxide + Pyridoxal 5'-phosphate  (cytosol)
   Genes: k141_422_97

121. Pyridoxine 5-phosphate phosphatase (PDXPP), EC 3.1.3.74
   H2O + Pyridoxine 5'-phosphate -> Phosphate + Pyridoxine  (cytosol)
   Genes: k141_158_24

122. Pyridoxine kinase (PYDXNK), EC 2.7.1.35
   ATP + Pyridoxine -> ADP + H+ + Pyridoxine 5'-phosphate  (cytosol)
   Genes: k141_344_48